KBase model GCF_000062885.1, a genome-scale metabolic model of Saccharopolyspora erythraea NRRL 2338: subsystems with one or two reactions
The model file names no subsystems; reactions are grouped by the subsystem or pathway that their identifiers have in BiGG, VMH, KEGG or MetaCyc, so a group may be only a fragment of its pathway.

Biosynthesis of siderophore group nonribosomal peptides
1. Isochorismate pyruvate-hydrolase, EC 3.3.2.1
   H2O + Isochorismate -> Pyruvate + 2,3-Dihydroxy-2,3-dihydrobenzoate  (cytosol)
   Genes: SACE_RS16095

Cysteine Metabolism
1. Sulfate adenyltransferase
   H2O + ATP + GTP + Sulfate <-> Phosphate + PPi + GDP + H+ + APS  (cytosol)
   Genes: cysD and SACE_RS17120 and cysD and SACE_RS07215
2. O3-acetyl-L-serine:thiosulfate 2-amino-2-carboxyethyltransferase (reducing, L-cysteine-forming), EC 2.5.1.47, 2.5.1.49
   H2S2O3 + O-Acetyl-L-serine + trdrd -> Acetate + H+ + Sulfite + L-Cysteine + trdox  (cytosol)
   Genes: SACE_RS08495 and SACE_RS30405 and SACE_RS14035

(aminomethyl)phosphonate degradation
1. diphosphate phosphohydrolase, EC 3.6.1.1
   H2O + PPi -> 2 Phosphate + H+  (cytosol)
   Genes: SACE_RS01920

Methionine Metabolism
1. L-Serine hydro-lyase (adding homocysteine), EC 4.2.1.22
   L-Serine + Homocysteine <-> H2O + Cystathionine  (cytosol)
   Genes: SACE_RS04390

Taurine and hypotaurine metabolism
1. ATP:acetate phosphotransferase, EC 2.7.2.1, 2.7.2.15
   ATP + Acetate <-> ADP + Acetylphosphate  (cytosol)
   Genes: SACE_RS09415
2. Taurine, 2-oxoglutarate:O2 oxidoreductase (sulfite-forming), EC 1.14.11.17
   O2 + 2-Oxoglutarate + Taurine -> CO2 + Succinate + Sulfite + Aminoacetaldehyde  (cytosol)
   Genes: SACE_RS15945 and SACE_RS22555

Polycyclic aromatic hydrocarbon degradation
1. 1-hydroxy-2-naphthoate,NADH:oxygen oxidoreductase (2-hydroxylating, decarboxylating), EC 1.14.13.1, 1.14.13.135
   NADH + O2 + 2 H+ + 1-Hydroxy-2-naphthoate -> H2O + NAD + CO2 + 1,2-Naphthalenediol  (cytosol)
   Genes: SACE_RS24535 and SACE_RS34025

Transport, Vacuolar
1. H2Ot5
   H2O [cytosol] -> H2O [extracellular space]
2. GLUt2
   L-Glutamate [extracellular space] + H+ [extracellular space] <-> L-Glutamate [cytosol] + H+ [cytosol]
   Genes: SACE_RS24515 and SACE_RS13720

Purine and Pyrimidine Biosynthesis
1. dihydroorotic acid (menaquinone-8), EC 1.3.3.1
   S-Dihydroorotate + Menaquinone 8 -> Orotate + Menaquinol 8  (cytosol)
   Genes: SACE_RS10445

Cyanoamino acid metabolism
1. (5-Glutamyl)-peptide:amino-acid 5-glutamyltransferase, EC 2.3.2.2
   L-Glutamate + L-3-Cyanoalanine <-> H2O + gamma-Glutamyl-beta-cyanoalanine  (cytosol)
   Genes: ggt and SACE_RS00450

Vitamin B12 metabolism
1. Precorrin 3A + Oxygen <=> Precorrin 3B
   0.5 O2 + H+ + Precorrin 3A <-> Precorrin 3B  (cytosol)
   Genes: cobG

glycerol degradation I
1. glycerol transport in/out via diffusion reversible
   Glycerol [cytosol] <-> Glycerol [extracellular space]
   Genes: SACE_RS20720 and SACE_RS31355

Butirosin and neomycin biosynthesis
1. FMNH2:NAD+ oxidoreductase, EC 1.5.1.-, 1.5.1.29, 1.5.1.39
   NADH + FMN + 2 H+ -> NAD + FMNH2  (cytosol)
   Genes: ssuE and SACE_RS19225

catechol degradation to beta-ketoadipate
1. 2,5-Dihydro-5-oxofuran-2-acetate lyase (decyclizing), EC 5.5.1.1
   Muconolactone <-> H+ + cis,cis-Muconate  (cytosol)
   Genes: SACE_RS21245 and SACE_RS21390
2. 5-oxo-2,5-dihydrofuran-2-acetate delta3-delat2-isomerase, EC 5.3.3.4
   Muconolactone <-> 3-oxoadipate-enol-lactone  (cytosol)
   Genes: catC

Teichoic acid biosynthesis
1. trans-hexaprenyltranstransferase, EC 2.5.1.-, 2.5.1.30
   Isopentenyldiphosphate + all-trans-Hexaprenyl diphosphate -> PPi + H+ + all-trans-Heptaprenyl diphosphate  (cytosol)
   Genes: SACE_RS33205

superpathway of phospholipid biosynthesis I (bacteria)
1. acyl-CoA:sn-glycerol-3-phosphate 1-O-acyltransferase, EC 2.3.1.15
   Glycerol-3-phosphate + strcoa -> CoA + 1-octadecanoyl-sn-glycerol 3-phosphate  (cytosol)
   Genes: SACE_RS00255

Peptidoglycan Metabolism
1. Undecaprenyl-diphospho-N-acetylmuramoyl-(N-acetylglucosamine)-, EC 6.3.1.2
   ATP + NH3 + Undecaprenyl-diphospho-N-acetylmuramoyl-(N-acetylglucosamine)-L-alanyl-D-glutamyl-L-lysyl-D-alanyl-D-alanine -> ADP + Phosphate + H+ + Undecaprenyl-diphospho-N-acetylmuramoyl-(N-acetylglucosamine)-L-alanyl-D-glutaminyl-L-lysyl-D-alanyl-D-alanine  (cytosol)
   Genes: glnA and glnA

Aminobenzoate degradation
1. Acylamide aminohydrolase, EC 3.5.1.4
   H2O + Benzamide -> NH3 + Benzoate  (cytosol)
   Genes: SACE_RS27765

Transport, Outer Membrane Porin
1. FE3t4
   fe3 [extracellular space] -> fe3 [cytosol]
   Genes: SACE_RS11780

Lipoic acid metabolism
1. ATP:lipoate adenylyltransferase, EC 2.7.7.63
   ATP + Lipoate <-> PPi + Lipoyl-AMP  (cytosol)
   Genes: SACE_RS17395 and SACE_RS15280

superoxide radicals degradation
1. Superoxide:superoxide oxidoreductase, EC 1.15.1.1
   2 H+ + 2 O2- -> O2 + H2O2  (cytosol)
   Genes: SACE_RS25900

superpathway of chorismate metabolism
1. GTP 7,8-8,9-dihydrolase, EC 3.5.4.16
   H2O + GTP -> Formate + H+ + 7,8-Dihydroneopterin 3'-triphosphate  (cytosol)
   Genes: folE and folE
2. 1,4-dihydroxy-2-naphthoate octaprenyltransferase, EC 2.5.1.74
   1-4-Dihydroxy-2-naphthoate + Farnesylfarnesylgeraniol -> CO2 + PPi + 2-Demethylmenaquinol 8  (cytosol)

choline-O-sulfate degradation
1. Choline sulfate sulfohydrolase, EC 3.1.6.6
   H2O + Choline sulfate -> Sulfate + H+ + Choline  (cytosol)
   Genes: SACE_RS23235

Lysine degradation
1. 6-Amino-2-oxohexanoate cyclation
   2-Oxo-6-aminocaproate -> H2O + H+ + delta1-Piperideine-2-carboxylate  (cytosol)
2. Butanoyl-CoA:(acceptor) 2,3-oxidoreductase, EC 1.3.1.44, 1.3.8.1
   NADH + H+ + Crotonyl-CoA -> NAD + Butyryl-CoA  (cytosol)
   Genes: SACE_RS13395 and SACE_RS24310 and SACE_RS25980 and SACE_RS16840 and SACE_RS19375 and SACE_RS03175 and SACE_RS24285 and SACE_RS24940 and SACE_RS13320 and SACE_RS27315 and SACE_RS24380 and SACE_RS23900 and SACE_RS17365 and SACE_RS22255 and SACE_RS30605 and SACE_RS25995 and SACE_RS13825 and SACE_RS00120 and SACE_RS00070 and SACE_RS19435

Citric Acid Cycle
1. fumarate reductase, EC 1.3.99.1
   Fumarate + Menaquinol 8 <-> Succinate + Menaquinone 8  (cytosol)
   Genes: (sdhA and SACE_RS05710) or (sdhC and SACE_RS31665 and SACE_RS13275) or (sdhA and SACE_RS05710 and SACE_RS31675 and SACE_RS05715)
2. fumarate reductase, EC 1.3.99.1
   Fumarate + 2-Demethylmenaquinol 8 <-> Succinate + 2-Demethylmenaquinone 8  (cytosol)
   Genes: (sdhA and SACE_RS05710) or (SACE_RS31665 and sdhC and SACE_RS13275) or (sdhA and SACE_RS05715 and SACE_RS05710 and SACE_RS31675)

Dioxin degradation
1. salicylate,NADH:oxygen oxidoreductase (1-hydroxylating, decarboxylating), EC 1.14.13.1
   NADH + O2 + 2 H+ + SALC -> H2O + NAD + CO2 + Catechol  (cytosol)
   Genes: SACE_RS24535 and SACE_RS34025

Oxidoreduction of electron transfer metabolites
1. NADH dehydrogenase (ubiquinone-8 & 3.5 protons), EC 1.6.5.3
   NADH [cytosol] + 4.5 H+ [cytosol] + Ubiquinone-8 [cytosol] <-> NAD [cytosol] + 3.5 H+ [extracellular space] + Ubiquinol-8 [cytosol]
   Genes: nuoN and SACE_RS33265 and nuoE and nuoF and SACE_RS33215 and nuoK and nuoL and SACE_RS33260 and SACE_RS33245 and nuoI and SACE_RS33275 and SACE_RS33270 and SACE_RS33230 and nuoH

Lipid A-core biosynthesis (E. coli K-12)
1. heptosyltransferase I (LPS core synthesis), EC 2.4.-.-
   3 H+ + kdo2-lipid a + ADP-L-glycero-D-manno-heptose -> ADP + heptosyl-kdo2-lipidA  (cytosol)
2. heptosyltransferase II (LPS core synthesis), EC 2.-.-.-
   ADP-L-glycero-D-manno-heptose + heptosyl-kdo2-lipidA <-> ADP + heptosyl-heptosyl-kdo2-lipidA  (cytosol)
   Genes: SACE_RS26670

Alanine and Aspartate Metabolism
1. D-Amino acid dehydrogenase, EC 1.4.99.1
   H2O + FAD + H+ + D-Alanine <-> NH3 + Pyruvate + FADH2  (cytosol)
   Genes: SACE_RS26200 and SACE_RS22810

Lipids
1. acyl-CoA dehydrogenase (hexadecanoyl-CoA)
   NADH + H+ + (2E)-Hexadecenoyl-CoA -> NAD + Palmitoyl-CoA  (cytosol)
   Genes: SACE_RS25980 and SACE_RS24310 and SACE_RS16840 and SACE_RS19375 and SACE_RS24285 and SACE_RS24940 and SACE_RS13320 and SACE_RS27315 and SACE_RS24380 and SACE_RS23900 and SACE_RS22255 and SACE_RS30605 and SACE_RS17365 and SACE_RS13395 and SACE_RS25995 and SACE_RS13825 and SACE_RS00120 and SACE_RS19435 and SACE_RS00070 and SACE_RS03175

glycerol degradation V
1. Phosphoenolpyruvate:glycerone phosphotransferase, EC 2.7.1.121
   Phosphoenolpyruvate + Glycerone <-> Pyruvate + Glycerone-phosphate  (cytosol)
   Genes: dhaM or dhaM or (dhaL and dhaL) or dhaM or dhaK

Glutathione metabolism
1. glutathione gamma-glutamylaminopeptidase, EC 2.3.2.2, 3.4.19.13
   H2O + GSH <-> L-Glutamate + Cys-Gly  (cytosol)
   Genes: ggt and SACE_RS00450
2. L-cysteinylglycine dipeptidase, EC 3.4.11.1, 3.4.11.2, 3.4.11.23
   H2O + Cys-Gly <-> Glycine + L-Cysteine  (cytosol)
   Genes: (map and map and map and map) or (SACE_RS08080 and SACE_RS05030) or SACE_RS10150 or pepN

L-idonate degradation
1. L-Idonate:NADP oxidoreductase, EC 1.1.1.128, 1.1.1.264
   NADP + L-Idonate <-> NADPH + H+ + 5-Dehydrogluconate  (cytosol)
   Genes: SACE_RS23950 and SACE_RS21310
2. L-Idonate:NAD oxidoreductase, EC 1.1.1.264, 1.1.1.366
   NAD + L-Idonate <-> NADH + H+ + 5-Dehydrogluconate  (cytosol)
   Genes: SACE_RS23950 and SACE_RS21310

heterolactic fermentation
1. rxn11040, EC 1.1.1.343, 1.1.1.44
   NAD + 6-Phospho-D-gluconate <-> NADH + CO2 + D-Ribulose5-phosphate  (cytosol)
   Genes: gndA and gnd

ATP biosynthesis
1. F(1)-ATPase, EC 3.6.3.14, 7.1.2.2
   ADP [cytosol] + Phosphate [cytosol] + 4 H+ [extracellular space] <-> H2O [cytosol] + ATP [cytosol] + 3 H+ [cytosol]
   Genes: atpA and SACE_RS30170 and atpD and SACE_RS30160 and SACE_RS30180

Carbohydrates and related molecules
1. 6-phospho-beta-glucosidase
   H2O + Salicin-6P -> D-glucose-6-phosphate + Saligenin  (cytosol)
   Genes: SACE_RS07805
2. (R,R)-tartrate carboxy-lyase (D-glycerate-forming), EC 4.1.1.73
   H+ + Tartrate -> CO2 + Glycerate  (cytosol)
   Genes: SACE_RS16945 and SACE_RS22350

adenosylcobalamin biosynthesis II (aerobic)
1. S-adenosyl-L-methionine:uroporphyrinogen-III C-methyltransferase, EC 2.1.1.107
   S-Adenosyl-L-methionine + UroporphyrinogenIII <-> S-Adenosyl-homocysteine + H+ + Precorrin 1  (cytosol)
   Genes: SACE_RS33480 and cobA
2. S-adenosyl-L-methionine:precorrin-1 C-methyltransferase, EC 2.1.1.107
   S-Adenosyl-L-methionine + Precorrin 1 <-> S-Adenosyl-homocysteine + Precorrin 2  (cytosol)
   Genes: SACE_RS33480 and cobA

Butanoate metabolism
1. (R)-Malate:NAD+ oxidoreductase (decarboxylating), EC 1.1.1.83
   NAD + D-Malate -> NADH + CO2 + Pyruvate  (cytosol)
   Genes: SACE_RS16945 and SACE_RS22350
2. Acetoacetate:CoA ligase (AMP-forming), EC 6.2.1.16
   ATP + CoA + Acetoacetate -> PPi + AMP + H+ + Acetoacetyl-CoA  (cytosol)
   Genes: (SACE_RS02840 and SACE_RS16695 and SACE_RS01060) or (SACE_RS19515 and SACE_RS06330 and SACE_RS24315 and SACE_RS33505 and SACE_RS26045 and SACE_RS14810 and SACE_RS15595 and SACE_RS29680 and SACE_RS20870 and SACE_RS23870 and SACE_RS03985 and SACE_RS08335 and SACE_RS02840 and SACE_RS16710 and SACE_RS14730 and SACE_RS16695 and SACE_RS25795 and SACE_RS05815 and SACE_RS13575 and SACE_RS19585 and SACE_RS02965 and SACE_RS15290 and SACE_RS18700 and SACE_RS30620)

D-Alanine metabolism
1. alanine racemase, EC 5.1.1.1
   L-Alanine <-> D-Alanine  (cytosol)
   Genes: alr
2. D-AlanineD-Alanine ligase (ADP-forming), EC 6.3.2.4
   ATP + 2 D-Alanine -> ADP + Phosphate + H+ + Ala-Ala  (cytosol)

Transport, extracellular
1. L-lactate reversible transport via proton symport
   H+ [extracellular space] + L-Lactate [extracellular space] <-> H+ [cytosol] + L-Lactate [cytosol]
   Genes: SACE_RS20660
2. calcium transport in/out via proton antiporter, EC 2.A.19.-.-
   Ca2+ [extracellular space] + H+ [cytosol] -> Ca2+ [cytosol] + H+ [extracellular space]

aerobic respiration I (cytochrome c)
1. dihydronicotinamide adenine dinucleotide-coenzyme Q reductase, EC 1.6.5.2, 1.6.5.3, 1.6.5.9
   NADH + H+ + Ubiquinone-8 -> NAD + Ubiquinol-8  (cytosol)
   Genes: SACE_RS04220 and SACE_RS14450 and SACE_RS06945 and SACE_RS05470 and SACE_RS12280
2. fumarate reductase complex (i.e. FRD, involved in anaerobic respiration, repressed in aerobic respiration), EC 1.3.5.1, 1.3.99.1
   Succinate + Ubiquinone-8 <-> Fumarate + Ubiquinol-8  (cytosol)
   Genes: (sdhA and SACE_RS05710) or (sdhC and SACE_RS31665 and SACE_RS13275) or (sdhA and SACE_RS05710 and SACE_RS31675 and SACE_RS05715)

acetoin degradation
1. acetyl-CoA:acetoin O-acetyltransferase, EC 2.3.1.190
   NAD + CoA + ACTN <-> NADH + Acetyl-CoA + H+ + Acetaldehyde  (cytosol)
   Genes: SACE_RS23060 and SACE_RS23055 and SACE_RS23065 and pdhA

ophiobolin F biosynthesis
1. geranylgeranyl-diphosphate:isopentenyl-diphosphate transtransferase, EC 2.5.1.81
   Isopentenyldiphosphate + Geranylgeranyl diphosphate -> PPi + H+ + pendp  (cytosol)
   Genes: SACE_RS33205

enterobacterial common antigen biosynthesis
1. UDP-N-acetyl-D-glucosamine:undecaprenyl-phosphate N-acetyl-D-glucosamine phosphotransferase, EC 2.7.8.33
   UDP-N-acetylglucosamine + Undecaprenylphosphate <-> UMP + Undecaprenyl diphospho N-acetyl-glucosamine  (cytosol)
   Genes: SACE_RS30205

L-carnitine degradation I
1. Carnityl-CoA dehydratse, EC 4.2.1.-, 4.2.1.149
   Carnitinyl-CoA <-> H2O + crotonobetainyl-CoA  (cytosol)
   Genes: SACE_RS13835

Quinone Biosynthesis
1. PPTT, EC 2.5.1.-, 2.5.1.33
   Isopentenyldiphosphate + pendp -> PPi + H+ + all-trans-Hexaprenyl diphosphate  (cytosol)
   Genes: SACE_RS33205

Selenocompound metabolism
1. ATP:selenide, water phosphotransferase, EC 2.7.9.3
   H2O + ATP + Selenide <-> Phosphate + AMP + 2 H+ + Selenophosphate  (cytosol)
   Genes: selD

L-methionine salvage from L-homocysteine
1. S-methylmethionine homocysteine transmethylase, EC 2.1.1.10
   Homocysteine + S-Methyl-L-methionine <-> 2 L-Methionine + H+  (cytosol)
   Genes: mmuM

pyruvate fermentation to hexanol (engineered)
1. trans-2-hexenoyl-CoA  reductase (NAD+), EC 1.3.1.44
   NADH + H+ + (2E)-Hexenoyl-CoA -> NAD + Hexanoyl-CoA  (cytosol)
   Genes: SACE_RS25980 and SACE_RS24310 and SACE_RS16840 and SACE_RS19375 and SACE_RS24285 and SACE_RS24940 and SACE_RS13320 and SACE_RS27315 and SACE_RS24380 and SACE_RS23900 and SACE_RS22255 and SACE_RS17365 and SACE_RS19435 and SACE_RS13395 and SACE_RS25995 and SACE_RS13825 and SACE_RS00120 and SACE_RS30605 and SACE_RS00070 and SACE_RS03175

pyruvate to cytochrome bo oxidase electron transfer
1. pyruvic (cytochrome b1) dehydrogenase, EC 1.2.2.2, 1.2.5.1
   H2O + Pyruvate + Ubiquinone-8 -> CO2 + Acetate + Ubiquinol-8  (cytosol)
   Genes: SACE_RS05940

long-chain fatty acid activation
1. acyl-coenzyme A ligase, EC 6.2.1.3
   ATP + CoA + ocdca -> PPi + AMP + H+ + strcoa  (cytosol)
   Genes: SACE_RS19515 and SACE_RS06330 and SACE_RS24315 and SACE_RS33505 and SACE_RS26045 and SACE_RS14810 and SACE_RS15595 and SACE_RS29680 and SACE_RS20870 and SACE_RS23870 and SACE_RS03985 and SACE_RS08335 and SACE_RS02840 and SACE_RS16710 and SACE_RS14730 and SACE_RS16695 and SACE_RS25795 and SACE_RS05815 and SACE_RS13575 and SACE_RS19585 and SACE_RS02965 and SACE_RS15290 and SACE_RS18700 and SACE_RS30620
2. acyl-coenzyme A ligase, EC 6.2.1.3
   ATP + CoA + Myristic acid -> PPi + AMP + H+ + Myristoyl-CoA  (cytosol)
   Genes: SACE_RS19515 and SACE_RS06330 and SACE_RS24315 and SACE_RS33505 and SACE_RS26045 and SACE_RS14810 and SACE_RS15595 and SACE_RS29680 and SACE_RS20870 and SACE_RS23870 and SACE_RS03985 and SACE_RS08335 and SACE_RS02840 and SACE_RS16710 and SACE_RS14730 and SACE_RS16695 and SACE_RS05815 and SACE_RS25795 and SACE_RS13575 and SACE_RS19585 and SACE_RS02965 and SACE_RS15290 and SACE_RS18700 and SACE_RS30620

L-valine degradation I
1. isobutyryl-CoA dehydrogenase, EC 1.3.8.-
   FADH2 + Methacrylyl-CoA -> FAD + H+ + Isobutyryl-CoA  (cytosol)
   Genes: SACE_RS07135 or SACE_RS17300

Valine, leucine, and isoleucine metabolism
1. 3-Hydroxy-2-methylpropanoate:NAD+ oxidoreductase, EC 1.1.1.31
   NAD + 3-Hydroxyisobutyrate <-> NADH + H+ + 3-Oxo-2-methylpropanoate  (cytosol)
   Genes: (SACE_RS13600 and SACE_RS06715 and SACE_RS31850 and SACE_RS25780 and SACE_RS17260 and mmsB) or (SACE_RS26115 and SACE_RS13820 and SACE_RS00435 and SACE_RS19440 and SACE_RS30570 and SACE_RS09315 and SACE_RS18745 and SACE_RS24375 and SACE_RS08950 and SACE_RS16700)

Central Metabolism
1. 2-oxoglutarate synthase (rev), EC 1.2.7.3
   CO2 + H+ + Succinyl-CoA + Reducedferredoxin <-> CoA + 2-Oxoglutarate + Oxidizedferredoxin  (cytosol)
   Genes: SACE_RS19040 or SACE_RS19035

Carbon fixation pathways in prokaryotes
1. Succinate:(acceptor) oxidoreductase, EC 1.3.99.1
   Fumarate + FADH2 -> FAD + Succinate + H+  (cytosol)
   Genes: sdhC or SACE_RS31665 or (sdhA and SACE_RS05715 and SACE_RS05710 and SACE_RS31675) or SACE_RS13275

superpathway of cytosolic glycolysis (plants), pyruvate dehydrogenase and TCA cycle
1. 2-Oxoglutarate dehydrogenase complex, EC 1.2.1.M9, 1.2.4.2, 1.8.1.4
   NAD + CoA + 2-Oxoglutarate <-> NADH + CO2 + Succinyl-CoA  (cytosol)
   Genes: SACE_RS30690 or SACE_RS30690

Channel-type facilitator
1. potassium transport out via proton antiport, EC 2.A.37.-.-
   H+ [extracellular space] + K+ [cytosol] <-> H+ [cytosol] + K+ [extracellular space]
   Genes: SACE_RS10515 or (SACE_RS08895 and SACE_RS08890 and SACE_RS10520)

Styrene degradation
1. AMID5, EC 3.5.1.4
   H2O + Acrylamide -> NH3 + Acrylate  (cytosol)
   Genes: SACE_RS27765

trehalose biosynthesis I
1. UDPglucose:D-glucose-6-phosphate 1-alpha-D-glucosyltransferase, EC 2.4.1.15
   UDP-glucose + D-glucose-6-phosphate <-> UDP + Trehalose 6-phosphate  (cytosol)
   Genes: SACE_RS02275

Inositol Metabolism
1. rxn03931, EC 3.7.1.-
   H2O + DKDI -> H+ + DKH  (cytosol)
   Genes: iolD

Nucleotide Metabolism
1. adenylate kinase (Inorganic triphosphate)
   AMP + Triphosphate <-> ADP + PPi  (cytosol)
   Genes: SACE_RS11595 and SACE_RS32795

superpathway of histidine, purine, and pyrimidine biosynthesis
1. (S)-dihydroorotate:quinone oxidoreductase, EC 1.3.3.1, 1.3.5.2
   S-Dihydroorotate + Ubiquinone-8 -> Orotate + Ubiquinol-8  (cytosol)
   Genes: SACE_RS10445

Respiration
1. Ferredoxin:NADP+ oxidoreductase, EC 1.18.1.2
   NADP + H+ + Reducedferredoxin <-> NADPH + Oxidizedferredoxin  (cytosol)
   Genes: SACE_RS09805 and SACE_RS21290

sedoheptulose bisphosphate bypass
1. ATP:Sedoheptulose 7-phosphate 1-phosphotransferase, EC 2.7.1.11
   ATP + Sedoheptulose7-phosphate <-> ADP + H+ + Sedoheptulose 1,7-bisphosphate  (cytosol)
   Genes: SACE_RS08385

Alternate Carbon
1. S-adenosyl-L-methionine:(E)-prop-1-ene-1,2,3-tricarboxylate 2'-O-methyltransferase, EC 2.1.1.144
   S-Adenosyl-L-methionine + trans-Aconitate <-> S-Adenosyl-homocysteine + (E)-3-(Methoxycarbonyl)pent-2-enedioate  (cytosol)
   Genes: SACE_RS07390

pentose phosphate pathway (oxidative branch) I
1. D-glucose-6-phosphate:NADP+ 1-oxidoreductase, EC 1.1.1.363, 1.1.1.49
   NADP + D-glucose-6-phosphate <-> NADPH + H+ + 6-phospho-D-glucono-1-5-lactone  (cytosol)
   Genes: zwf

Fatty acid activation
1. fatty-acid--CoA ligase (octadecenoate)
   ATP + CoA + octadecenoate -> PPi + AMP + Octadecenoyl-CoA  (cytosol)
   Genes: SACE_RS19515 and SACE_RS06330 and SACE_RS24315 and SACE_RS33505 and SACE_RS26045 and SACE_RS14810 and SACE_RS15595 and SACE_RS29680 and SACE_RS20870 and SACE_RS23870 and SACE_RS03985 and SACE_RS08335 and SACE_RS02840 and SACE_RS16710 and SACE_RS14730 and SACE_RS16695 and SACE_RS05815 and SACE_RS25795 and SACE_RS13575 and SACE_RS02965 and SACE_RS19585 and SACE_RS15290 and SACE_RS18700 and SACE_RS30620

Threonine and Lysine Metabolism
1. diaminopimelate dehydrogenase
   NADPH + NH3 + 2 H+ + tetrahydrodipicolinate -> NADP + meso-2,6-Diaminopimelate  (cytosol)

L-lysine biosynthesis I
1. L-Aspartate-4-semialdehyde hydro-lyase (adding pyruvate and cyclizing), EC 4.2.1.52
   Pyruvate + L-Aspartate4-semialdehyde -> 2 H2O + H+ + Dihydrodipicolinate  (cytosol)

Fatty acid synthesis
1. b-ketoacyl synthetase (n-C18:1)
   15 NADPH + Acetyl-CoA + 22 H+ + 8 Malonyl-CoA -> 7 H2O + 15 NADP + 9 CoA + 8 CO2 + octadecenoate  (cytosol)

superpathway of (Kdo)2-lipid A biosynthesis
1. D-arabinose-5-phosphate aldose-ketose-isomerase, EC 5.3.1.13
   D-Ribulose5-phosphate -> D-Arabinose5-phosphate  (cytosol)